Pathway: Metabolic pathways - Cynara cardunculus var. scolymus (artichoke) (part 4 of 14)
KEGG pathway ccav01100
Organism: Cynara cardunculus var. scolymus (artichoke) (Eukaryotes > Plants > Eudicots > Daisy family)
Derived from the reference map by orthology, which does not show that the pathway is active here.

## Deoxyribonucleotide biosynthesis, ADP/GDP/CDP/UDP => dATP/dGTP/dCTP/dUTP (module M00053, complete in this genome)
Step 5: New starting compound: CDP <=> dCDP. dCDP + Thioredoxin disulfide + H2O <=> Thioredoxin + CDP (R02024, EC 1.17.4.1). Catalysed by ribonucleoside-diphosphate reductase subunit M1: 112515319; ribonucleoside-diphosphate reductase subunit M2: 112512443, 112522037.
Step 6: dCDP <=> dCTP. ATP + dCDP <=> ADP + dCTP (R02326, EC 2.7.4.6). Catalysed by nucleoside-diphosphate kinase: 112508887, 112519757, 112527464.
Step 7: New starting compound: UDP <=> dUDP. dUDP + Thioredoxin disulfide + H2O <=> Thioredoxin + UDP (R02018, EC 1.17.4.1). Catalysed by ribonucleoside-diphosphate reductase subunit M1: 112515319; ribonucleoside-diphosphate reductase subunit M2: 112512443, 112522037.
Step 8: dUDP <=> dUTP. ATP + dUDP <=> ADP + dUTP (R02331, EC 2.7.4.6). Catalysed by nucleoside-diphosphate kinase: 112508887, 112519757, 112527464.

## Ascorbate biosynthesis, plants, fructose-6P => ascorbate (module M00114, complete in this genome)
Step 1: D-Fructose 6-phosphate <=> D-Mannose 6-phosphate. D-Mannose 6-phosphate <=> D-Fructose 6-phosphate (R00772, EC 5.3.1.8). Catalysed by mannose-6-phosphate isomerase: 112503987, 112519161, 112524950.
Step 2: D-Mannose 6-phosphate <=> D-Mannose 1-phosphate (R01818, EC 5.4.2.8). Catalysed by phosphomannomutase: 112526513.
Step 3: D-Mannose 1-phosphate <=> GDP-mannose. GTP + D-Mannose 1-phosphate <=> Diphosphate + GDP-mannose (R00885, EC 2.7.7.13). Catalysed by mannose-1-phosphate guanylyltransferase: 112508848, 112510089, 112515753, 112525229.
Step 4: GDP-mannose <=> GDP-L-galactose (R00889, EC 5.1.3.18). Catalysed by GDP-D-mannose 3', 5'-epimerase: 112529231.
Step 5: GDP-L-galactose <=> beta-L-Galactose 1-phosphate. GDP-L-galactose + D-Mannose 1-phosphate <=> beta-L-Galactose 1-phosphate + GDP-mannose (R07678, EC 2.7.7.69). Catalysed by GDP-L-galactose phosphorylase: 112506506, 112514441.
Step 6: beta-L-Galactose 1-phosphate <=> L-Galactose. beta-L-Galactose 1-phosphate + H2O <=> L-Galactose + Orthophosphate (R07674, EC 3.1.3.93). Catalysed by inositol-phosphate phosphatase / L-galactose 1-phosphate phosphatase: LOC112522603 (112522603); inositol-phosphate phosphatase / L-galactose 1-phosphate phosphatase / histidinol-phosphatase: 112501301.
Step 7: L-Galactose <=> L-Galactono-1,4-lactone. L-Galactose + NAD+ <=> L-Galactono-1,4-lactone + NADH + H+ (R07675, EC 1.1.1.316). Catalysed by L-galactose dehydrogenase: 112500306.
Step 8: L-Galactono-1,4-lactone <=> Ascorbate. L-Galactono-1,4-lactone + 2 Ferricytochrome c <=> Ascorbate + 2 Ferrocytochrome c + 2 H+ (R00640, EC 1.3.2.3). Catalysed by L-galactono-1,4-lactone dehydrogenase: 112512576.

## Gibberellin A12 biosynthesis, plants, GAPP => GA12 (module M00927, complete in this genome)
Step 1: Geranylgeranyl diphosphate <=> ent-Copalyl diphosphate (R02068, EC 5.5.1.13). Catalysed by ent-copalyl diphosphate synthase: 112504426, 112504645, 112518094, 112518210.
Step 2: ent-Copalyl diphosphate <=> ent-Kaurene. ent-Copalyl diphosphate <=> ent-Kaurene + Diphosphate (R05092, EC 4.2.3.19). Catalysed by ent-kaurene synthase: 112522554, 112522847.
Step 3: ent-Kaurene <=> Kaur-16-en-18-ol. ent-Kaurene + [Reduced NADPH---hemoprotein reductase] + Oxygen <=> Kaur-16-en-18-ol + [Oxidized NADPH---hemoprotein reductase] + H2O (R06291, EC 1.14.14.86). Catalysed by ent-kaurene oxidase: 112503346, 112503348, 112503349, 112514541.
Step 4: Kaur-16-en-18-ol <=> Kaur-16-en-18-al. Kaur-16-en-18-ol + [Reduced NADPH---hemoprotein reductase] + Oxygen <=> Kaur-16-en-18-al + [Oxidized NADPH---hemoprotein reductase] + 2 H2O (R06292, EC 1.14.14.86). Catalysed by ent-kaurene oxidase: 112503346, 112503348, 112503349, 112514541.
Step 5: Kaur-16-en-18-al <=> Kaur-16-en-18-oic acid. Kaur-16-en-18-al + [Reduced NADPH---hemoprotein reductase] + Oxygen <=> Kaur-16-en-18-oic acid + [Oxidized NADPH---hemoprotein reductase] + H2O (R06293, EC 1.14.14.86). Catalysed by ent-kaurene oxidase: 112503346, 112503348, 112503349, 112514541.
Step 6: Kaur-16-en-18-oic acid <=> ent-7alpha-Hydroxykaur-16-en-19-oic acid. Kaur-16-en-18-oic acid + [Reduced NADPH---hemoprotein reductase] + Oxygen <=> ent-7alpha-Hydroxykaur-16-en-19-oic acid + [Oxidized NADPH---hemoprotein reductase] + H2O (R06294, EC 1.14.14.107). Catalysed by ent-kaurenoic acid monooxygenase: 112522539.
Step 7: ent-7alpha-Hydroxykaur-16-en-19-oic acid <=> Gibberellin A12 aldehyde. ent-7alpha-Hydroxykaur-16-en-19-oic acid + [Reduced NADPH---hemoprotein reductase] + Oxygen <=> Gibberellin A12 aldehyde + [Oxidized NADPH---hemoprotein reductase] + 2 H2O (R06295, EC 1.14.14.107). Catalysed by ent-kaurenoic acid monooxygenase: 112522539.
Step 8: Gibberellin A12 aldehyde <=> Gibberellin A12. Gibberellin A12 aldehyde + [Reduced NADPH---hemoprotein reductase] + Oxygen <=> Gibberellin A12 + [Oxidized NADPH---hemoprotein reductase] + H2O (R06297, EC 1.14.14.107). Catalysed by ent-kaurenoic acid monooxygenase: 112522539.

## Gibberellin A4/A1 biosynthesis, plants, GA12/GA53 => GA4/GA1 (module M00928, complete in this genome)
Step 1: Gibberellin A12 <=> Gibberellin A15 open lactone. Gibberellin A12 + 2-Oxoglutarate + Oxygen <=> Gibberellin A15 open lactone + Succinate + CO2 (R06322, EC 1.14.11.12). Catalysed by gibberellin-44 dioxygenase: LOC112502330 (112502330), LOC112525230 (112525230), LOC112526720 (112526720), LOC112529527 (112529527).
Step 2: Gibberellin A15 open lactone <=> Gibberellin A24. Gibberellin A15 open lactone + 2-Oxoglutarate + Oxygen <=> Gibberellin A24 + Succinate + CO2 + H2O (R06323, EC 1.14.11.12). Catalysed by gibberellin-44 dioxygenase: LOC112502330, LOC112525230, LOC112526720, LOC112529527.
Step 3: Gibberellin A24 <=> Gibberellin A9. Gibberellin A24 <=> Gibberellin A9 + CO2 (R06326, EC 1.14.11.12). Catalysed by gibberellin-44 dioxygenase: LOC112502330, LOC112525230, LOC112526720, LOC112529527.
Step 4: Gibberellin A9 <=> Gibberellin A4. Gibberellin A9 + 2-Oxoglutarate + Oxygen <=> Gibberellin A4 + Succinate + CO2 (R06336, EC 1.14.11.15). Catalysed by gibberellin 3beta-dioxygenase: LOC112511361 (112511361), LOC112517163 (112517163), LOC112520251 (112520251).
Step 5: New starting compound: Gibberellin A53 <=> Gibberellin A44 diacid. Gibberellin A53 + 2-Oxoglutarate + Oxygen <=> Gibberellin A44 diacid + Succinate + CO2 (R05097, EC 1.14.11.12). Catalysed by gibberellin-44 dioxygenase: LOC112502330, LOC112525230, LOC112526720, LOC112529527.
Step 6: Gibberellin A44 diacid <=> Gibberellin A19. Gibberellin A44 diacid + 2-Oxoglutarate + Oxygen <=> Gibberellin A19 + Succinate + CO2 + H2O (R03806, EC 1.14.11.12). Catalysed by gibberellin-44 dioxygenase: LOC112502330, LOC112525230, LOC112526720, LOC112529527.
Step 7: Gibberellin A19 <=> Gibberellin A20. Gibberellin A19 + 2 2-Oxoglutarate + 2 Oxygen <=> Gibberellin A20 + 3 CO2 + 2 Succinate + H2O (R03807, EC 1.14.11.12). Catalysed by gibberellin-44 dioxygenase: LOC112502330, LOC112525230, LOC112526720, LOC112529527.
Step 8: Gibberellin A20 <=> Gibberellin A1. Gibberellin A20 + 2-Oxoglutarate + Oxygen <=> Gibberellin A1 + Succinate + CO2 (R03009, EC 1.14.11.15). Catalysed by gibberellin 3beta-dioxygenase: LOC112511361, LOC112517163, LOC112520251.

## Shikimate pathway, phosphoenolpyruvate + erythrose-4P => chorismate (module M00022, complete in this genome)
Step 1: Phosphoenolpyruvate + D-Erythrose 4-phosphate <=> 2-Dehydro-3-deoxy-D-arabino-heptonate 7-phosphate. Phosphoenolpyruvate + D-Erythrose 4-phosphate + H2O <=> 2-Dehydro-3-deoxy-D-arabino-heptonate 7-phosphate + Orthophosphate (R01826, EC 2.5.1.54). Catalysed by 3-deoxy-7-phosphoheptulonate synthase: 112511159, 112512388, 112514640, 112516271.
Step 2: 2-Dehydro-3-deoxy-D-arabino-heptonate 7-phosphate <=> 3-Dehydroquinate. 2-Dehydro-3-deoxy-D-arabino-heptonate 7-phosphate <=> 3-Dehydroquinate + Orthophosphate (R03083, EC 4.2.3.4). Catalysed by 3-dehydroquinate synthase: LOC112501722 (112501722).
Step 3: 3-Dehydroquinate <=> 3-Dehydroshikimate. 3-Dehydroquinate <=> 3-Dehydroshikimate + H2O (R03084, EC 4.2.1.10). Catalysed by 3-dehydroquinate dehydratase / shikimate dehydrogenase: 112507422, 112515467, 112529600.
Step 4: 3-Dehydroshikimate <=> Shikimate. Shikimate + NADP+ <=> 3-Dehydroshikimate + NADPH + H+ (R02413, EC 1.1.1.25). Catalysed by 3-dehydroquinate dehydratase / shikimate dehydrogenase: 112507422, 112515467, 112529600.
Step 5: Shikimate <=> Shikimate 3-phosphate. ATP + Shikimate <=> ADP + Shikimate 3-phosphate (R02412, EC 2.7.1.71). Catalysed by shikimate kinase: 112527744.
Step 6: Shikimate 3-phosphate <=> 5-O-(1-Carboxyvinyl)-3-phosphoshikimate. Phosphoenolpyruvate + Shikimate 3-phosphate <=> Orthophosphate + 5-O-(1-Carboxyvinyl)-3-phosphoshikimate (R03460, EC 2.5.1.19). Catalysed by 3-phosphoshikimate 1-carboxyvinyltransferase: 112523381, 112526571.
Step 7: 5-O-(1-Carboxyvinyl)-3-phosphoshikimate <=> Chorismate. 5-O-(1-Carboxyvinyl)-3-phosphoshikimate <=> Chorismate + Orthophosphate (R01714, EC 4.2.3.5). Catalysed by chorismate synthase: 112509723, 112526106.

## Castasterone biosynthesis, plants, campesterol => castasterone (module M00371, complete in this genome)
Step 1: Campesterol <=> 22alpha-Hydroxy-campesterol. Campesterol + Oxygen + [Reduced NADPH---hemoprotein reductase] <=> 22alpha-Hydroxy-campesterol + [Oxidized NADPH---hemoprotein reductase] + H2O (R07445, EC 1.14.14.178). Catalysed by steroid 22S-hydroxylase: 112513520; steroid 22S-hydroxylase: 112516322.
Step 2: 22alpha-Hydroxy-campesterol <=> (22S)-22-Hydroxycampest-4-en-3-one. 22alpha-Hydroxy-campesterol + [Reduced NADPH---hemoprotein reductase] + Oxygen <=> (22S)-22-Hydroxycampest-4-en-3-one + [Oxidized NADPH---hemoprotein reductase] + 2 H2O (R07446, EC 1.14.19.79). Catalysed by 3beta,22alpha-dihydroxysteroid 3-dehydrogenase: 112509778, 112525947.
Step 3: (22S)-22-Hydroxycampest-4-en-3-one <=> 22alpha-Hydroxy-5alpha-campestan-3-one. (22S)-22-Hydroxycampest-4-en-3-one + NADPH + H+ <=> 22alpha-Hydroxy-5alpha-campestan-3-one + NADP+ (R07447, EC 1.3.1.22). Catalysed by steroid 5-alpha-reductase: 112513409.
Step 4: 22alpha-Hydroxy-5alpha-campestan-3-one <=> 3-Dehydro-6-deoxoteasterone. 22alpha-Hydroxy-5alpha-campestan-3-one + [Reduced NADPH---hemoprotein reductase] + Oxygen <=> 3-Dehydro-6-deoxoteasterone + [Oxidized NADPH---hemoprotein reductase] + H2O (R07791, EC 1.14.14.147). Catalysed by 3-epi-6-deoxocathasterone 23-monooxygenase: 112513182; 3-epi-6-deoxocathasterone 23-monooxygenase: 112517254.
Step 5: 3-Dehydro-6-deoxoteasterone <=> 6-Deoxotyphasterol. Reaction R07473. No gene is listed for this step.
Step 6: 6-Deoxotyphasterol <=> 6-Deoxocastasterone. 6-Deoxotyphasterol + NADPH + H+ + Oxygen <=> 6-Deoxocastasterone + NADP+ + H2O (R07474, EC 1.14.-.-). Catalysed by typhasterol/6-deoxotyphasterol 2alpha-hydroxylase: 112510410, 112516676, 112517152.
Step 7: 6-Deoxocastasterone <=> 6alpha-Hydroxycastasterone. 6-Deoxocastasterone + Oxygen + [Reduced NADPH---hemoprotein reductase] <=> 6alpha-Hydroxycastasterone + H2O + [Oxidized NADPH---hemoprotein reductase] (R07450, EC 1.14.14.179). Catalysed by brassinosteroid 6-oxygenase: 112513235, 112515661.
Step 8: 6alpha-Hydroxycastasterone <=> Castasterone. 6alpha-Hydroxycastasterone + Oxygen + [Reduced NADPH---hemoprotein reductase] <=> Castasterone + 2 H2O + [Oxidized NADPH---hemoprotein reductase] (R07451, EC 1.14.14.179). Catalysed by brassinosteroid 6-oxygenase: 112513235, 112515661.

## C5 isoprenoid biosynthesis, mevalonate pathway (module M00095, complete in this genome)
Step 1: Acetyl-CoA <=> Acetoacetyl-CoA. Reaction R00238 (112502041, 112506488, 112516590, 112512685, 112520773, 112524980), as in step 28 of module M00087.
Step 2: Acetoacetyl-CoA + Acetyl-CoA <=> (S)-3-Hydroxy-3-methylglutaryl-CoA. (S)-3-Hydroxy-3-methylglutaryl-CoA + CoA <=> Acetyl-CoA + H2O + Acetoacetyl-CoA (R01978, EC 2.3.3.10). Catalysed by hydroxymethylglutaryl-CoA synthase: 112521008, 112527446.
Step 3: (S)-3-Hydroxy-3-methylglutaryl-CoA <=> (R)-Mevalonate. (R)-Mevalonate + CoA + 2 NADP+ <=> (S)-3-Hydroxy-3-methylglutaryl-CoA + 2 NADPH + 2 H+ (R02082, EC 1.1.1.34). Catalysed by hydroxymethylglutaryl-CoA reductase (NADPH): 112509112, 112510297, 112510721, 112512356, 112522594, 112523899, 112524109, 112524280, 112524499, 112525038, 112525047.
Step 4: (R)-Mevalonate <=> (R)-5-Phosphomevalonate. ATP + (R)-Mevalonate <=> ADP + (R)-5-Phosphomevalonate (R02245, EC 2.7.1.36). Catalysed by mevalonate kinase: LOC112515322 (112515322).
Step 5: (R)-5-Phosphomevalonate <=> (R)-5-Diphosphomevalonate. ATP + (R)-5-Phosphomevalonate <=> ADP + (R)-5-Diphosphomevalonate (R03245, EC 2.7.4.2). Catalysed by phosphomevalonate kinase: 112527456, 112529840.
Step 6: (R)-5-Diphosphomevalonate <=> Isopentenyl diphosphate. ATP + (R)-5-Diphosphomevalonate <=> ADP + Orthophosphate + Isopentenyl diphosphate + CO2 (R01121, EC 4.1.1.33). Catalysed by diphosphomevalonate decarboxylase: 112509626, 112512507.
Step 7: Isopentenyl diphosphate <=> Dimethylallyl diphosphate. Reaction R01123 (112509906, 112524462), as in step 8 of module M00096.

## Tryptophan biosynthesis, chorismate => tryptophan (module M00023, complete in this genome)
Step 1: Chorismate <=> Anthranilate. Chorismate + Ammonia <=> Anthranilate + Pyruvate + H2O (R00985, EC 4.1.3.27). Catalysed by anthranilate synthase component I: 112518123, 112525449; anthranilate synthase component II: 112501700. Alternatively: Chorismate + L-Glutamine <=> Anthranilate + Pyruvate + L-Glutamate (R00986, EC 4.1.3.27). Catalysed by anthranilate synthase component I: 112518123, 112525449; anthranilate synthase component II: 112501700.
Step 2: Anthranilate <=> N-(5-Phospho-D-ribosyl)anthranilate. N-(5-Phospho-D-ribosyl)anthranilate + Diphosphate <=> Anthranilate + 5-Phospho-alpha-D-ribose 1-diphosphate (R01073, EC 2.4.2.18). Catalysed by anthranilate phosphoribosyltransferase: 112512695, 112515773.
Step 3: N-(5-Phospho-D-ribosyl)anthranilate <=> 1-(2-Carboxyphenylamino)-1-deoxy-D-ribulose 5-phosphate (R03509, EC 5.3.1.24). Catalysed by phosphoribosylanthranilate isomerase: 112526061.
Step 4: 1-(2-Carboxyphenylamino)-1-deoxy-D-ribulose 5-phosphate <=> Indoleglycerol phosphate. 1-(2-Carboxyphenylamino)-1-deoxy-D-ribulose 5-phosphate <=> Indoleglycerol phosphate + CO2 + H2O (R03508, EC 4.1.1.48). Catalysed by indole-3-glycerol phosphate synthase: 112505850, 112505852, 112516535.
Step 5: Indoleglycerol phosphate <=> L-Tryptophan. L-Serine + Indoleglycerol phosphate <=> L-Tryptophan + D-Glyceraldehyde 3-phosphate + H2O (R02722, EC 4.2.1.20). Catalysed by tryptophan synthase alpha chain: 112513605; tryptophan synthase beta chain: 112507246, 112523244; tryptophan synthase beta chain: 112515100.

## Ornithine biosynthesis, glutamate => ornithine (module M00028, complete in this genome)
Step 1: L-Glutamate <=> N-Acetyl-L-glutamate. Acetyl-CoA + L-Glutamate <=> CoA + N-Acetyl-L-glutamate (R00259, EC 2.3.1.1). Catalysed by glutamate N-acetyltransferase / amino-acid N-acetyltransferase: 112513985; amino-acid N-acetyltransferase: 112523069.
Step 2: N-Acetyl-L-glutamate <=> N-Acetyl-L-glutamate 5-phosphate. ATP + N-Acetyl-L-glutamate <=> ADP + N-Acetyl-L-glutamate 5-phosphate (R02649, EC 2.7.2.8). Catalysed by acetylglutamate kinase: LOC112512511 (112512511).
Step 3: N-Acetyl-L-glutamate 5-phosphate <=> N-Acetyl-L-glutamate 5-semialdehyde. N-Acetyl-L-glutamate 5-semialdehyde + Orthophosphate + NADP+ <=> N-Acetyl-L-glutamate 5-phosphate + NADPH + H+ (R03443, EC 1.2.1.38). Catalysed by N-acetyl-gamma-glutamyl-phosphate reductase: LOC112500909 (112500909).
Step 4: N-Acetyl-L-glutamate 5-semialdehyde <=> N-Acetylornithine. N-Acetylornithine + 2-Oxoglutarate <=> N-Acetyl-L-glutamate 5-semialdehyde + L-Glutamate (R02283, EC 2.6.1.11). Catalysed by acetylornithine aminotransferase: 112514898.
Step 5: N-Acetylornithine <=> L-Ornithine. N-Acetylornithine + H2O <=> Acetate + L-Ornithine (R00669, EC 3.5.1.14, 3.5.1.16). Catalysed by acetylornithine deacetylase: 112521287; aminoacylase: 112501938, 112527698. Alternatively: N-Acetylornithine + L-Glutamate <=> L-Ornithine + N-Acetyl-L-glutamate (R02282, EC 2.3.1.35). Catalysed by glutamate N-acetyltransferase / amino-acid N-acetyltransferase: 112513985.

## Pyrimidine degradation, uracil => beta-alanine, thymine => 3-aminoisobutanoate (module M00046, complete in this genome)
Step 1: Uracil <=> 5,6-Dihydrouracil. 5,6-Dihydrouracil + NADP+ <=> Uracil + NADPH + H+ (R00978, EC 1.3.1.2). Catalysed by dihydropyrimidine dehydrogenase (NADP+): 112510145.
Step 2: 5,6-Dihydrouracil <=> 3-Ureidopropionate. 5,6-Dihydrouracil + H2O <=> 3-Ureidopropionate (R02269, EC 3.5.2.2). Catalysed by dihydropyrimidinase: 112529157.
Step 3: 3-Ureidopropionate <=> beta-Alanine. 3-Ureidopropionate + H2O <=> beta-Alanine + CO2 + Ammonia (R00905, EC 3.5.1.6). Catalysed by beta-ureidopropionase: 112516752.
Step 4: New starting compound: Thymine <=> (R)-5,6-Dihydrothymine. (R)-5,6-Dihydrothymine + NADP+ <=> Thymine + NADPH + H+ (R01415, EC 1.3.1.2). Catalysed by dihydropyrimidine dehydrogenase (NADP+): 112510145.
Step 5: (R)-5,6-Dihydrothymine <=> (R)-3-Ureidoisobutyrate. (R)-5,6-Dihydrothymine + H2O <=> (R)-3-Ureidoisobutyrate (R03055, EC 3.5.2.2). Catalysed by dihydropyrimidinase: 112529157.
Step 6: (R)-3-Ureidoisobutyrate <=> (R)-3-Amino-2-methylpropanoate. (R)-3-Ureidoisobutyrate + H2O <=> (R)-3-Amino-2-methylpropanoate + CO2 + Ammonia (R04666, EC 3.5.1.6). Catalysed by beta-ureidopropionase: 112516752.

## Glyoxylate cycle (module M00012, complete in this genome)
Step 1: Acetyl-CoA + Oxaloacetate <=> Citrate. Reaction R00351 (112518954, 112524219), as in step 1 of module M00009.
Step 2: Citrate <=> cis-Aconitate. Reaction R01325 (LOC112500894, LOC112500995, LOC112501422, LOC112510616), as in step 2 of module M00009.
Step 3: cis-Aconitate <=> Isocitrate. Reaction R01900 (LOC112500894, LOC112500995, LOC112501422, LOC112510616), as in step 2 of module M00009.
Step 4: Isocitrate <=> Glyoxylate. Isocitrate <=> Succinate + Glyoxylate (R00479, EC 4.1.3.1). Catalysed by isocitrate/methylisocitrate lyase: 112525520.
Step 5: Acetyl-CoA + Glyoxylate <=> (S)-Malate. (S)-Malate + CoA <=> Acetyl-CoA + H2O + Glyoxylate (R00472, EC 2.3.3.9). Catalysed by malate synthase: 112514021.
Step 6: (S)-Malate <=> Oxaloacetate. Reaction R00342 (112504187, 112522646, 112529199, 112500161, 112500275, 112511289, 112512106, 112516541), as in step 10 of module M00009.

## C4-dicarboxylic acid cycle, NAD - malic enzyme type (module M00171, complete in this genome)
Step 1: Phosphoenolpyruvate <=> Oxaloacetate. Orthophosphate + Oxaloacetate <=> H2O + Phosphoenolpyruvate + CO2 (R00345, EC 4.1.1.31). Catalysed by phosphoenolpyruvate carboxylase: 112500213, 112506520, 112516575, 112523572, 112525386.
Step 2: Oxaloacetate <=> L-Aspartate. L-Aspartate + 2-Oxoglutarate <=> Oxaloacetate + L-Glutamate (R00355, EC 2.6.1.1). Catalysed by aspartate aminotransferase, chloroplastic: 112521137; aspartate aminotransferase, cytoplasmic: 112502946, 112516562; aspartate aminotransferase, mitochondrial: 112522799.
Step 3: L-Aspartate <=> Oxaloacetate. Reaction R00355 (112521137, 112502946, 112516562, 112522799), as in step 2 of module M00171.
Step 4: Oxaloacetate <=> (S)-Malate. Reaction R00342 (112504187, 112522646, 112529199, 112500161, 112500275, 112511289, 112512106, 112516541), as in step 10 of module M00009.
Step 5: (S)-Malate <=> Pyruvate. (S)-Malate + NAD+ <=> Pyruvate + CO2 + NADH + H+ (R00214, EC 1.1.1.39). Catalysed by malate dehydrogenase (decarboxylating): 112519078, 112526692, 112526699, 112529260.
Step 6: Pyruvate <=> L-Alanine. L-Alanine + 2-Oxoglutarate <=> Pyruvate + L-Glutamate (R00258, EC 2.6.1.2). Catalysed by alanine transaminase: 112510118, 112516454; glutamate--glyoxylate aminotransferase: 112524428.
Step 7: L-Alanine <=> Pyruvate. Reaction R00258 (112510118, 112516454, 112524428), as in step 6 of module M00171.
Step 8: Pyruvate <=> Phosphoenolpyruvate. ATP + Pyruvate + Orthophosphate <=> AMP + Phosphoenolpyruvate + Diphosphate (R00206, EC 2.7.9.1). Catalysed by pyruvate, orthophosphate dikinase: 112529147.

## Pyrimidine deoxyribonucleotide biosynthesis, UDP => dTTP (module M00938, complete in this genome)
Step 1: UDP <=> dUDP. Reaction R02018 (112515319, 112512443, 112522037), as in step 7 of module M00053.
Step 2: dUDP <=> dUTP. Reaction R02331 (112508887, 112519757, 112527464), as in step 8 of module M00053.
Step 3: dUTP <=> dUMP. dUTP + H2O <=> dUMP + Diphosphate (R02100, EC 3.6.1.23). Catalysed by dUTP diphosphatase: 112513357.
Step 4: dUMP <=> dTMP. dUMP + 5,10-Methylenetetrahydrofolate <=> Dihydrofolate + dTMP (R02101, EC 2.1.1.45). Catalysed by dihydrofolate reductase / thymidylate synthase: 112500613, 112516607.
Step 5: dTMP <=> dTDP. ATP + dTMP <=> ADP + dTDP (R02094, EC 2.7.4.9). Catalysed by dTMP kinase: LOC112518708 (112518708).
Step 6: dTDP <=> dTTP. ATP + dTDP <=> ADP + dTTP (R02093, EC 2.7.4.6). Catalysed by nucleoside-diphosphate kinase: 112508887, 112519757, 112527464.

## Thiamine biosynthesis, plants, AIR (+ NAD+) => TMP/thiamine/TPP (module M00897, complete in this genome)
Step 1: Glycine + NAD+ <=> ADP-5-ethyl-4-methylthiazole-2-carboxylate. NAD+ + Glycine + [Protein]-L-cysteine <=> ADP-5-ethyl-4-methylthiazole-2-carboxylate + Nicotinamide + [Protein]-dehydroalanine + 3 H2O (R10685, EC 2.4.2.60). Catalysed by cysteine-dependent adenosine diphosphate thiazole synthase: LOC112507403 (112507403), LOC112514948 (112514948).
Step 2: ADP-5-ethyl-4-methylthiazole-2-carboxylate <=> 2-(2-Carboxy-4-methylthiazol-5-yl)ethyl phosphate. Reaction R10711. No gene is listed for this step.
Step 3: New starting compound: Aminoimidazole ribotide <=> 4-Amino-2-methyl-5-(phosphooxymethyl)pyrimidine. Aminoimidazole ribotide + S-Adenosyl-L-methionine <=> 4-Amino-2-methyl-5-(phosphooxymethyl)pyrimidine + 5'-Deoxyadenosine + L-Methionine + Formate + CO (R03472, EC 4.1.99.17). Catalysed by phosphomethylpyrimidine synthase: 112512594.
Step 4: 4-Amino-2-methyl-5-(phosphooxymethyl)pyrimidine <=> 4-Amino-5-hydroxymethyl-2-methylpyrimidine diphosphate. ATP + 4-Amino-2-methyl-5-(phosphooxymethyl)pyrimidine <=> ADP + 4-Amino-5-hydroxymethyl-2-methylpyrimidine diphosphate (R04509, EC 2.7.4.7). Catalysed by hydroxymethylpyrimidine kinase / phosphomethylpyrimidine kinase / thiamine-phosphate diphosphorylase: 112506984, 112516125.
Step 5: 4-Amino-5-hydroxymethyl-2-methylpyrimidine diphosphate + 2-(2-Carboxy-4-methylthiazol-5-yl)ethyl phosphate <=> Thiamin monophosphate. 4-Amino-5-hydroxymethyl-2-methylpyrimidine diphosphate + 2-(2-Carboxy-4-methylthiazol-5-yl)ethyl phosphate <=> Thiamin monophosphate + Diphosphate + CO2 (R10712, EC 2.5.1.3). Catalysed by hydroxymethylpyrimidine kinase / phosphomethylpyrimidine kinase / thiamine-phosphate diphosphorylase: 112506984, 112516125.
Step 6: Thiamin monophosphate <=> Thiamine. Thiamin monophosphate + H2O <=> Thiamine + Orthophosphate (R02135, EC 3.1.3.100). Catalysed by ribosome biogenesis GTPase / thiamine phosphate phosphatase: 112526128; thiamine phosphate phosphatase / amino-HMP aminohydrolase: LOC112517667 (112517667), LOC112523034 (112523034), LOC112525804 (112525804).
Step 7: Thiamine <=> Thiamin diphosphate. ATP + Thiamine <=> AMP + Thiamin diphosphate (R00619, EC 2.7.6.2). Catalysed by thiamine pyrophosphokinase: 112518062.

## Guanine ribonucleotide biosynthesis, IMP => GDP,GTP (module M00050, complete in this genome)
Step 1: IMP <=> Xanthosine 5'-phosphate. IMP + NAD+ + H2O <=> Xanthosine 5'-phosphate + NADH + H+ (R01130, EC 1.1.1.205). Catalysed by IMP dehydrogenase: 112503919.
Step 2: Xanthosine 5'-phosphate <=> GMP. ATP + Xanthosine 5'-phosphate + Ammonia <=> AMP + Diphosphate + GMP (R01230, EC 6.3.5.2). Catalysed by GMP synthase (glutamine-hydrolysing): LOC112520661 (112520661). Alternatively: ATP + Xanthosine 5'-phosphate + L-Glutamine + H2O <=> AMP + Diphosphate + GMP + L-Glutamate (R01231, EC 6.3.5.2). Catalysed by GMP synthase (glutamine-hydrolysing): LOC112520661.
Step 3: GMP <=> GDP. ATP + GMP <=> ADP + GDP (R00332, EC 2.7.4.8). Catalysed by guanylate kinase: 112506570, 112518521, 112525432.
Step 4: GDP <=> GTP. ATP + GDP <=> ADP + GTP (R00330, EC 2.7.4.6). Catalysed by nucleoside-diphosphate kinase: 112508887, 112519757, 112527464.

## Pyrimidine ribonucleotide biosynthesis, UMP => UDP/UTP,CDP/CTP (module M00052, complete in this genome)
Step 1: UMP <=> UDP. ATP + UMP <=> ADP + UDP (R00158, EC 2.7.4.14, 2.7.4.22). Catalysed by uridylate kinase: 112515936; UMP-CMP kinase: 112501087, 112519546, 112522723.
Step 2: UDP <=> UTP. ATP + UDP <=> ADP + UTP (R00156, EC 2.7.4.6). Catalysed by nucleoside-diphosphate kinase: 112508887, 112519757, 112527464.
Step 3: UTP <=> CTP. ATP + UTP + Ammonia <=> ADP + Orthophosphate + CTP (R00571, EC 6.3.4.2). Catalysed by CTP synthase: 112510788, 112512038, 112512518. Alternatively: ATP + UTP + L-Glutamine + H2O <=> ADP + Orthophosphate + CTP + L-Glutamate (R00573, EC 6.3.4.2). Catalysed by CTP synthase: 112510788, 112512038, 112512518.
Step 4: CTP <=> CDP. ATP + CDP <=> ADP + CTP (R00570, EC 2.7.4.6). Catalysed by nucleoside-diphosphate kinase: 112508887, 112519757, 112527464.

## Flavanone biosynthesis, phenylalanine => naringenin (module M00137, complete in this genome)
Step 1: L-Phenylalanine <=> trans-Cinnamate. Reaction R00697 (LOC112508463, LOC112511516, LOC112512533, LOC112521371, LOC112521561), as in step 1 of module M00039.
Step 2: trans-Cinnamate <=> 4-Coumarate. Reaction R02253 (LOC112506479, LOC112517960), as in step 2 of module M00039.
Step 3: 4-Coumarate <=> p-Coumaroyl-CoA. Reaction R01616 (112502163, 112508768, 112508847, 112514294, 112519731, 112522000, 112522231, 112524489, 112525891, 112529868), as in step 4 of module M00039.
Step 4: p-Coumaroyl-CoA <=> Naringenin chalcone. p-Coumaroyl-CoA + 3 Malonyl-CoA <=> Naringenin chalcone + 4 CoA + 3 CO2 (R01613, EC 2.3.1.74). Catalysed by chalcone synthase: LOC112509926 (112509926), LOC112510064 (112510064), LOC112512134 (112512134), LOC112517352 (112517352), LOC112518894 (112518894), LOC112518895 (112518895).
Step 5: Naringenin chalcone <=> Naringenin. Naringenin <=> Naringenin chalcone (R02446, EC 5.5.1.6). Catalysed by chalcone isomerase: LOC112508909 (112508909), LOC112509535 (112509535), LOC112525561 (112525561).

## Tyrosine degradation, tyrosine => homogentisate (module M00044, complete in this genome)
Step 1: L-Tyrosine <=> 3-(4-Hydroxyphenyl)pyruvate. L-Tyrosine + 2-Oxoglutarate <=> 3-(4-Hydroxyphenyl)pyruvate + L-Glutamate (R00734, EC 2.6.1.1, 2.6.1.5, 2.6.1.9). Catalysed by aspartate aminotransferase, chloroplastic: 112521137; tyrosine aminotransferase: 112500435, 112500443, 112516515, 112524102, 112524103, 112524531, 112524713, 112525004, 112525719, 112527364; histidinol-phosphate aminotransferase: LOC112503800, LOC112504905; aspartate aminotransferase, cytoplasmic: 112502946, 112516562; aspartate aminotransferase, mitochondrial: 112522799; bifunctional aspartate aminotransferase and glutamate/aspartate-prephenate aminotransferase: 112515145.
Step 2: 3-(4-Hydroxyphenyl)pyruvate <=> Homogentisate. 3-(4-Hydroxyphenyl)pyruvate + Oxygen <=> Homogentisate + CO2 (R02521, EC 1.13.11.27). Catalysed by 4-hydroxyphenylpyruvate dioxygenase: 112520966, 112524630.
Step 3: Homogentisate <=> 4-Maleylacetoacetate. Homogentisate + Oxygen <=> 4-Maleylacetoacetate (R02519, EC 1.13.11.5). Catalysed by homogentisate 1,2-dioxygenase: 112500791.
Step 4: 4-Maleylacetoacetate <=> 4-Fumarylacetoacetate (R03181, EC 5.2.1.2). Catalysed by maleylacetoacetate isomerase: LOC112501286 (112501286), LOC112504683 (112504683), LOC112506405 (112506405), LOC112506578 (112506578), LOC112507491 (112507491), LOC112512859 (112512859).
Step 5: 4-Fumarylacetoacetate <=> Acetoacetate + Fumarate. Acetoacetate + Fumarate <=> 4-Fumarylacetoacetate + H2O (R01364, EC 3.7.1.2). Catalysed by fumarylacetoacetase: 112509448.

## NAD biosynthesis, aspartate => quinolinate => NAD (module M00115, complete in this genome)
Step 1: L-Aspartate <=> Iminoaspartate. L-Aspartate + Oxygen <=> Iminoaspartate + Hydrogen peroxide (R00481, EC 1.4.3.16). Catalysed by L-aspartate oxidase: 112512001.
Step 2: Iminoaspartate <=> Quinolinate. Quinolinate + 2 H2O + Orthophosphate <=> Iminoaspartate + Glycerone phosphate (R04292, EC 2.5.1.72). Catalysed by quinolinate synthase: 112510068.
Step 3: Quinolinate <=> Nicotinate D-ribonucleotide. Nicotinate D-ribonucleotide + Diphosphate + CO2 <=> Quinolinate + 5-Phospho-alpha-D-ribose 1-diphosphate (R03348, EC 2.4.2.19). Catalysed by nicotinate-nucleotide pyrophosphorylase (carboxylating): 112527301.
Step 4: Nicotinate D-ribonucleotide <=> Deamino-NAD+. ATP + Nicotinate D-ribonucleotide <=> Diphosphate + Deamino-NAD+ (R03005, EC 2.7.7.1, 2.7.7.18). Catalysed by nicotinamide mononucleotide adenylyltransferase: 112500703.
Step 5: Deamino-NAD+ <=> NAD+. ATP + Deamino-NAD+ + L-Glutamine + H2O <=> AMP + Diphosphate + NAD+ + L-Glutamate (R00257, EC 6.3.5.1). Catalysed by NAD+ synthase (glutamine-hydrolysing): LOC112528754 (112528754).

## Coenzyme A biosynthesis, pantothenate => CoA (module M00120, complete in this genome)
Step 1: Pantothenate <=> D-4'-Phosphopantothenate. ATP + Pantothenate <=> ADP + D-4'-Phosphopantothenate (R03018, EC 2.7.1.33). Catalysed by type II pantothenate kinase: 112525344.
Step 2: D-4'-Phosphopantothenate <=> (R)-4'-Phosphopantothenoyl-L-cysteine. ATP + D-4'-Phosphopantothenate + L-Cysteine <=> AMP + Diphosphate + (R)-4'-Phosphopantothenoyl-L-cysteine (R04230, EC 6.3.2.51). Catalysed by phosphopantothenate---cysteine ligase (ATP): 112511116, 112514381.
Step 3: (R)-4'-Phosphopantothenoyl-L-cysteine <=> Pantetheine 4'-phosphate. (R)-4'-Phosphopantothenoyl-L-cysteine <=> Pantetheine 4'-phosphate + CO2 (R03269, EC 4.1.1.36). Catalysed by phosphopantothenoylcysteine decarboxylase: LOC112510747 (112510747), LOC112514476 (112514476).
Step 4: Pantetheine 4'-phosphate <=> Dephospho-CoA. ATP + Pantetheine 4'-phosphate <=> Diphosphate + Dephospho-CoA (R03035, EC 2.7.7.3). Catalysed by pantetheine-phosphate adenylyltransferase: LOC112500997 (112500997), LOC112515381 (112515381).
